Pathway: Fructose and mannose metabolism - Streptococcus pneumoniae AP200 (serotype 11A)
KEGG pathway snp00051
Organism: Streptococcus pneumoniae AP200 (serotype 11A) (Prokaryotes > Bacteria > Bacilli > Streptococcus)
The steps and any description are KEGG's general ones. This genome's genes are matched to them by orthology.
Class: Metabolism > Carbohydrate metabolism

Reactions
- D-Fructose 6-phosphate <=> D-Mannose 6-phosphate. D-Mannose 6-phosphate <=> D-Fructose 6-phosphate (R00772, EC 5.3.1.8). Catalysed by mannose-6-phosphate isomerase: SPAP_0712.
- D-Fructose => D-Fructose 6-phosphate. ATP + D-Fructose <=> ADP + D-Fructose 6-phosphate (R00760, EC 2.7.1.4). Catalysed by fructokinase: SPAP_1726.
- D-Fructose 6-phosphate => D-Fructose 1,6-bisphosphate. ATP + D-Fructose 6-phosphate <=> ADP + D-Fructose 1,6-bisphosphate (R00756, EC 2.7.1.11). Catalysed by 6-phosphofructokinase 1: SPAP_0925.
- D-Fructose 1,6-bisphosphate <=> D-Glyceraldehyde 3-phosphate. D-Fructose 1,6-bisphosphate <=> Glycerone phosphate + D-Glyceraldehyde 3-phosphate (R01068, EC 4.1.2.13). Catalysed by fructose-bisphosphate aldolase, class II: SPAP_0592.
- D-Glyceraldehyde 3-phosphate <=> Glycerone phosphate (R01015, EC 5.3.1.1). Catalysed by triosephosphate isomerase (TIM): SPAP_1595.
- D-Fructose 1-phosphate <=> Glycerone phosphate + D-Glyceraldehyde (R02568, EC 4.1.2.13). Catalysed by fructose-bisphosphate aldolase, class II: SPAP_0592.
- D-Fructose 1-phosphate => D-Fructose 1,6-bisphosphate. ATP + D-Fructose 1-phosphate <=> ADP + D-Fructose 1,6-bisphosphate (R13203, EC 2.7.1.56). Catalysed by 1-phosphofructokinase: SPAP_0849.
- D-Fructose => D-Fructose 1-phosphate. Protein N(pi)-phospho-L-histidine + D-Fructose <=> Protein histidine + D-Fructose 1-phosphate (R03232, EC 2.7.1.202). Catalysed by fructose PTS system EIIBC or EIIC component: SPAP_0850.
- D-Mannose => D-Mannose 6-phosphate. Protein N(pi)-phospho-L-histidine + D-Mannose <=> Protein histidine + D-Mannose 6-phosphate (R02630, EC 2.7.1.191). Catalysed by mannose PTS system EIIA component: SPAP_0112, SPAP_2213; mannose PTS system EIIAB component: SPAP_0331; mannose PTS system EIIC component: SPAP_0110, SPAP_0330, SPAP_2211; mannose PTS system EIID component: SPAP_0111, SPAP_0329, SPAP_2210.
- L-Rhamnulose => L-Rhamnulose 1-phosphate. ATP + L-Rhamnulose <=> ADP + L-Rhamnulose 1-phosphate (R03014, EC 2.7.1.5). Catalysed by rhamnulokinase: SPAP_2216.
- L-Fucose <=> L-Fuculose (R03163, EC 5.3.1.25, 5.3.1.3). Catalysed by L-fucose/D-arabinose isomerase: SPAP_2207.
- L-Fuculose 1-phosphate => (S)-Lactaldehyde + Glycerone phosphate. L-Fuculose 1-phosphate <=> Glycerone phosphate + (S)-Lactaldehyde (R02262, EC 4.1.2.17). Catalysed by L-fuculose-phosphate aldolase: SPAP_2215.
